A KEGG organism pathway
Organism: Streptomyces clavuligerus (Prokaryotes > Bacteria > Actinomycetota > Streptomyces) (part 1 of 2)
Genes are placed on KEGG's reference pathway by orthology. The organism may not use every step.

## Reaction sequence 1
1. beta-D-Glucose 6-phosphate <=> D-Glucono-1,5-lactone 6-phosphate. beta-D-Glucose 6-phosphate + NADP+ <=> D-Glucono-1,5-lactone 6-phosphate + NADPH + H+ (R02736, EC 1.1.1.363, 1.1.1.49). Catalysed by glucose-6-phosphate 1-dehydrogenase: BB341_22370. Alternatively: beta-D-Glucose 6-phosphate + NAD+ <=> D-Glucono-1,5-lactone 6-phosphate + NADH + H+ (R10907, EC 1.1.1.363). Catalysed by glucose-6-phosphate 1-dehydrogenase: BB341_22370.
2. D-Glucono-1,5-lactone 6-phosphate <=> 6-Phospho-D-gluconate. D-Glucono-1,5-lactone 6-phosphate + H2O <=> 6-Phospho-D-gluconate (R02035, EC 3.1.1.31). Catalysed by 6-phosphogluconolactonase: BB341_22360, BB341_28990.
3. 6-Phospho-D-gluconate <=> D-Ribulose 5-phosphate. 6-Phospho-D-gluconate + NADP+ <=> D-Ribulose 5-phosphate + CO2 + NADPH + H+ (R01528, EC 1.1.1.44). Catalysed by 6-phosphogluconate dehydrogenase: BB341_01910, BB341_14015. Alternatively: 6-Phospho-D-gluconate + NAD+ <=> D-Ribulose 5-phosphate + CO2 + NADH + H+ (R10221, EC 1.1.1.343). Catalysed by 6-phosphogluconate dehydrogenase: BB341_01910, BB341_14015.
4. D-Ribulose 5-phosphate <=> D-Xylulose 5-phosphate (R01529, EC 5.1.3.1). Catalysed by ribulose-phosphate 3-epimerase: BB341_24450, BB341_29020.
5. From the product of step 3: D-Ribulose 5-phosphate <=> D-Ribose 5-phosphate. D-Ribose 5-phosphate <=> D-Ribulose 5-phosphate (R01056, EC 5.3.1.6). Catalysed by ribose 5-phosphate isomerase B: BB341_19305, BB341_28155.
6. D-Ribose 5-phosphate + D-Xylulose 5-phosphate <=> Sedoheptulose 7-phosphate + D-Glyceraldehyde 3-phosphate. Sedoheptulose 7-phosphate + D-Glyceraldehyde 3-phosphate <=> D-Ribose 5-phosphate + D-Xylulose 5-phosphate (R01641, EC 2.2.1.1). Catalysed by transketolase: BB341_01090, BB341_22380, BB341_27805, BB341_27810.
7. Sedoheptulose 7-phosphate + D-Glyceraldehyde 3-phosphate <=> D-Erythrose 4-phosphate + D-Fructose 6-phosphate (R08575, EC 2.2.1.2). Catalysed by transaldolase: BB341_22375.
8. D-Erythrose 4-phosphate + D-Xylulose 5-phosphate <=> D-Fructose 6-phosphate + D-Glyceraldehyde 3-phosphate. D-Fructose 6-phosphate + D-Glyceraldehyde 3-phosphate <=> D-Erythrose 4-phosphate + D-Xylulose 5-phosphate (R01067, EC 2.2.1.1). Catalysed by transketolase: BB341_01090, BB341_22380, BB341_27805, BB341_27810.
9. D-Fructose 6-phosphate <=> alpha-D-Glucose 6-phosphate. alpha-D-Glucose 6-phosphate <=> D-Fructose 6-phosphate (R13199, EC 5.3.1.9). Catalysed by glucose-6-phosphate isomerase: BB341_22345.
10. alpha-D-Glucose 6-phosphate <=> beta-D-Glucose 6-phosphate (R02739, EC 5.3.1.9). Catalysed by glucose-6-phosphate isomerase: BB341_22345.

## Reaction sequence 2
1. L-Aspartate <=> 4-Phospho-L-aspartate. ATP + L-Aspartate <=> ADP + 4-Phospho-L-aspartate (R00480, EC 2.7.2.4). Catalysed by aspartate kinase: BB341_15435.
2. 4-Phospho-L-aspartate <=> L-Aspartate 4-semialdehyde. L-Aspartate 4-semialdehyde + Orthophosphate + NADP+ <=> 4-Phospho-L-aspartate + NADPH + H+ (R02291, EC 1.2.1.11). Catalysed by aspartate-semialdehyde dehydrogenase: BB341_15440, BB341_19245.
3. L-Aspartate 4-semialdehyde <=> L-2,4-Diaminobutanoate. L-Glutamate + L-Aspartate 4-semialdehyde <=> 2-Oxoglutarate + L-2,4-Diaminobutanoate (R06977, EC 2.6.1.76). Catalysed by diaminobutyrate-2-oxoglutarate transaminase: BB341_05510, BB341_11435, BB341_22635.
4. L-2,4-Diaminobutanoate <=> N(gamma)-Acetyldiaminobutyrate. L-2,4-Diaminobutanoate + Acetyl-CoA <=> N(gamma)-Acetyldiaminobutyrate + CoA (R06978, EC 2.3.1.178). Catalysed by L-2,4-diaminobutyric acid acetyltransferase: BB341_11440, BB341_22640.
5. N(gamma)-Acetyldiaminobutyrate <=> Ectoine. N(gamma)-Acetyldiaminobutyrate <=> H2O + Ectoine (R06979, EC 4.2.1.108). Catalysed by L-ectoine synthase: ectC (BB341_22630).

## Reaction sequence 3
1. Sulfate <=> Adenylyl sulfate. ATP + Sulfate <=> Diphosphate + Adenylyl sulfate (R00529, EC 2.7.7.4). Catalysed by sulfate adenylyltransferase subunit 1: BB341_04460; sulfate adenylyltransferase subunit 2: BB341_04455.
2. Adenylyl sulfate <=> 3'-Phosphoadenylyl sulfate. ATP + Adenylyl sulfate <=> ADP + 3'-Phosphoadenylyl sulfate (R00509, EC 2.7.1.25). Catalysed by adenylylsulfate kinase: BB341_04450.
3. 3'-Phosphoadenylyl sulfate <=> Sulfite. Thioredoxin + 3'-Phosphoadenylyl sulfate <=> Thioredoxin disulfide + Sulfite + Adenosine 3',5'-bisphosphate (R02021, EC 1.8.4.8). Catalysed by phosphoadenosine phosphosulfate reductase: BB341_04445.
4. Sulfite <=> Hydrogen sulfide. Hydrogen sulfide + 6 Oxidized ferredoxin + 3 H2O <=> Sulfite + 6 Reduced ferredoxin + 6 H+ (R00859, EC 1.8.7.1). Catalysed by sulfite reductase (ferredoxin): BB341_04435.

## Reaction sequence 4
1. Acetyl-CoA <=> Acetyl phosphate. Acetyl-CoA + Orthophosphate <=> CoA + Acetyl phosphate (R00230, EC 2.3.1.8). Catalysed by phosphate acetyltransferase: BB341_07190.
2. Acetyl phosphate <=> Acetate. ATP + Acetate <=> ADP + Acetyl phosphate (R00315, EC 2.7.2.1). Catalysed by acetate kinase: BB341_07195.

## Reaction sequence 5
1. Phosphoenolpyruvate + CO2 <=> Oxaloacetate. Orthophosphate + Oxaloacetate <=> H2O + Phosphoenolpyruvate + CO2 (R00345, EC 4.1.1.31). Catalysed by phosphoenolpyruvate carboxylase: BB341_17140.
2. Oxaloacetate <=> (S)-Malate. (S)-Malate + NAD+ <=> Oxaloacetate + NADH + H+ (R00342, EC 1.1.1.37). Catalysed by malate dehydrogenase: BB341_09975.

## Reaction sequence 6 (genes listed for only part of it)
1. Acetyl-CoA <=> Pyruvate. 2 Reduced ferredoxin + Acetyl-CoA + CO2 + 2 H+ <=> 2 Oxidized ferredoxin + Pyruvate + CoA (R01196, EC 1.2.7.11). Catalysed by 2-oxoglutarate/2-oxoacid ferredoxin oxidoreductase subunit alpha: BB341_10725, BB341_25540; 2-oxoglutarate/2-oxoacid ferredoxin oxidoreductase subunit beta: BB341_10730.
2. Pyruvate <=> Phosphoenolpyruvate. ATP + Pyruvate + Orthophosphate <=> AMP + Phosphoenolpyruvate + Diphosphate (R00206, EC 2.7.9.1). Catalysed by pyruvate, orthophosphate dikinase: BB341_01330, BB341_19830.
3. Phosphoenolpyruvate <=> Oxaloacetate. Reaction R00345 (BB341_17140), as in step 1 of reaction sequence 5.
4. Oxaloacetate <=> (S)-Malate. Reaction R00342 (BB341_09975), as in step 2 of reaction sequence 5.
5. (S)-Malate <=> Fumarate. (S)-Malate <=> Fumarate + H2O (R01082, EC 4.2.1.2). Catalysed by fumarate hydratase, class I: BB341_08995; fumarate hydratase, class II: aspA (BB341_09005).
6. Fumarate <=> Succinate. Quinone + Succinate <=> Hydroquinone + Fumarate (R02164, EC 1.3.5.1). Catalysed by succinate dehydrogenase flavoprotein subunit: BB341_08885, BB341_09845; succinate dehydrogenase iron-sulfur subunit: BB341_01735, BB341_08890, BB341_09850; succinate dehydrogenase cytochrome b subunit: BB341_01745, BB341_09835; succinate dehydrogenase membrane anchor subunit: BB341_09840.
7. Succinate <=> Succinyl-CoA. ATP + Succinate + CoA <=> ADP + Orthophosphate + Succinyl-CoA (R00405, EC 6.2.1.5). Catalysed by succinyl-CoA synthetase alpha subunit: BB341_10030; succinyl-CoA synthetase beta subunit: BB341_10035.
8. Succinyl-CoA <=> 2-Oxoglutarate. 2 Reduced ferredoxin + Succinyl-CoA + CO2 + 2 H+ <=> 2 Oxidized ferredoxin + 2-Oxoglutarate + CoA (R01197, EC 1.2.7.11, 1.2.7.3). Catalysed by 2-oxoglutarate/2-oxoacid ferredoxin oxidoreductase subunit alpha: BB341_10725, BB341_25540; 2-oxoglutarate/2-oxoacid ferredoxin oxidoreductase subunit beta: BB341_10730.
9. 2-Oxoglutarate <=> Isocitrate. Isocitrate + NADP+ <=> 2-Oxoglutarate + CO2 + NADPH + H+ (R00267, EC 1.1.1.42). Catalysed by isocitrate dehydrogenase: BB341_23905.
10. Isocitrate <=> cis-Aconitate. Isocitrate <=> cis-Aconitate + H2O (R01900, EC 4.2.1.3). Catalysed by aconitate hydratase: BB341_04765.
11. cis-Aconitate <=> Citrate. Citrate <=> cis-Aconitate + H2O (R01325, EC 4.2.1.3). Catalysed by aconitate hydratase: BB341_04765.
12. Citrate <=> (3S)-Citryl-CoA. Reaction R01322. No gene is listed for this step.
13. (3S)-Citryl-CoA <=> Oxaloacetate + Acetyl-CoA. Reaction R00354. No gene is listed for this step.

## Reaction sequence 7 (genes listed for only part of it)
1. CO2 + D-Ribulose 1,5-bisphosphate <=> 3-Phospho-D-glycerate. Reaction R00024. No gene is listed for this step.
2. 3-Phospho-D-glycerate <=> 3-Phospho-D-glyceroyl phosphate. ATP + 3-Phospho-D-glycerate <=> ADP + 3-Phospho-D-glyceroyl phosphate (R01512, EC 2.7.2.3). Catalysed by phosphoglycerate kinase: BB341_22325.
3. 3-Phospho-D-glyceroyl phosphate <=> D-Glyceraldehyde 3-phosphate. D-Glyceraldehyde 3-phosphate + Orthophosphate + NAD+ <=> 3-Phospho-D-glyceroyl phosphate + NADH + H+ (R01061, EC 1.2.1.12). Catalysed by glyceraldehyde 3-phosphate dehydrogenase (phosphorylating): BB341_01000, BB341_22320.
4. D-Glyceraldehyde 3-phosphate <=> Glycerone phosphate (R01015, EC 5.3.1.1). Catalysed by triosephosphate isomerase (TIM): BB341_22330.
5. D-Glyceraldehyde 3-phosphate + Glycerone phosphate <=> D-Fructose 1,6-bisphosphate. D-Fructose 1,6-bisphosphate <=> Glycerone phosphate + D-Glyceraldehyde 3-phosphate (R01068, EC 4.1.2.13). Catalysed by fructose-bisphosphate aldolase, class II: BB341_12300, BB341_15265.
6. D-Fructose 1,6-bisphosphate <=> D-Fructose 6-phosphate. D-Fructose 1,6-bisphosphate + H2O <=> D-Fructose 6-phosphate + Orthophosphate (R00762, EC 3.1.3.11). Catalysed by fructose-1,6-bisphosphatase II: BB341_08980.
7. D-Fructose 6-phosphate + D-Glyceraldehyde 3-phosphate <=> D-Erythrose 4-phosphate + D-Xylulose 5-phosphate. Reaction R01067 (BB341_01090, BB341_22380, BB341_27805, BB341_27810), as in step 8 of reaction sequence 1.
8. D-Erythrose 4-phosphate + Glycerone phosphate <=> Sedoheptulose 1,7-bisphosphate. Sedoheptulose 1,7-bisphosphate <=> Glycerone phosphate + D-Erythrose 4-phosphate (R01829, EC 4.1.2.13). Catalysed by fructose-bisphosphate aldolase, class II: BB341_12300, BB341_15265.
9. From the product of step 7: D-Erythrose 4-phosphate + D-Fructose 6-phosphate <=> Sedoheptulose 7-phosphate + D-Glyceraldehyde 3-phosphate. Reaction R08575 (BB341_22375), as in step 7 of reaction sequence 1.
10. From the product of step 8: Sedoheptulose 1,7-bisphosphate <=> Sedoheptulose 7-phosphate. Reaction R01845. No gene is listed for this step.
11. Sedoheptulose 7-phosphate + D-Glyceraldehyde 3-phosphate <=> D-Ribose 5-phosphate + D-Xylulose 5-phosphate. Reaction R01641 (BB341_01090, BB341_22380, BB341_27805, BB341_27810), as in step 6 of reaction sequence 1.
12. D-Ribose 5-phosphate <=> D-Ribulose 5-phosphate. Reaction R01056 (BB341_19305, BB341_28155), as in step 5 of reaction sequence 1.
13. From the product of step 11: D-Xylulose 5-phosphate <=> D-Ribulose 5-phosphate. Reaction R01529 (BB341_24450, BB341_29020), as in step 4 of reaction sequence 1.
14. D-Ribulose 5-phosphate <=> D-Ribulose 1,5-bisphosphate. Reaction R01523. No gene is listed for this step.

## Reaction sequence 8 (genes listed for only part of it)
1. L-Lysine <=> 5-Aminopentanamide. L-Lysine + Oxygen <=> 5-Aminopentanamide + CO2 + H2O (R00449, EC 1.13.12.2). Catalysed by lysine 2-monooxygenase: BB341_24500.
2. 5-Aminopentanamide <=> 5-Aminopentanoate. 5-Aminopentanamide + H2O <=> 5-Aminopentanoate + Ammonia (R02273, EC 3.5.1.30). Catalysed by 5-aminopentanamidase: BB341_24495.
3. 5-Aminopentanoate <=> 5-Oxopentanoate. 5-Aminopentanoate + 2-Oxoglutarate <=> 5-Oxopentanoate + L-Glutamate (R02274, EC 2.6.1.48). Catalysed by 4-aminobutyrate aminotransferase / (S)-3-amino-2-methylpropionate transaminase / 5-aminovalerate transaminase: BB341_05990.
4. 5-Oxopentanoate <=> Glutarate. 5-Oxopentanoate + NAD+ + H2O <=> Glutarate + NADH + H+ (R02401, EC 1.2.1.20). Catalysed by succinate-semialdehyde dehydrogenase / glutarate-semialdehyde dehydrogenase: gabD2 (BB341_10140), BB341_26570, BB341_29100.
5. Glutarate + 2-Oxoglutarate <=> (S)-2-Hydroxyglutarate + Succinate. Reaction R12216. No gene is listed for this step.
6. (S)-2-Hydroxyglutarate <=> 2-Oxoglutarate. (S)-2-Hydroxyglutarate + Quinone <=> 2-Oxoglutarate + Hydroquinone (R12217, EC 1.1.5.13). Catalysed by (S)-2-hydroxyglutarate dehydrogenase: BB341_01585, BB341_12890.
7. From the product of step 4: Glutarate <=> Glutaryl-CoA. Reaction R13035. No gene is listed for this step.
8. Glutaryl-CoA <=> Crotonoyl-CoA. Glutaryl-CoA + Electron-transferring flavoprotein <=> Crotonoyl-CoA + Reduced electron-transferring flavoprotein + CO2 (R02488, EC 1.3.8.6). Catalysed by glutaryl-CoA dehydrogenase: BB341_23185.
9. Crotonoyl-CoA <=> (S)-3-Hydroxybutanoyl-CoA. (S)-3-Hydroxybutanoyl-CoA <=> Crotonoyl-CoA + H2O (R03026, EC 4.2.1.17). Catalysed by enoyl-CoA hydratase: BB341_07025, BB341_11630, BB341_21995, BB341_26940, BB341_28845, BB341_28855; 3-hydroxyacyl-CoA dehydrogenase / enoyl-CoA hydratase / 3-hydroxybutyryl-CoA epimerase: BB341_02940.
10. (S)-3-Hydroxybutanoyl-CoA <=> Acetoacetyl-CoA. (S)-3-Hydroxybutanoyl-CoA + NAD+ <=> Acetoacetyl-CoA + NADH + H+ (R01975, EC 1.1.1.35). Catalysed by 3-hydroxyacyl-CoA dehydrogenase / enoyl-CoA hydratase / 3-hydroxybutyryl-CoA epimerase: BB341_02940.
11. Acetoacetyl-CoA <=> Acetyl-CoA. 2 Acetyl-CoA <=> CoA + Acetoacetyl-CoA (R00238, EC 2.3.1.16, 2.3.1.9). Catalysed by acetyl-CoA C-acetyltransferase: BB341_02945, BB341_07290, BB341_17360, BB341_20400, BB341_21965, BB341_26955; acetyl-CoA acyltransferase: BB341_04700, BB341_20490.

## Reaction sequence 9 (genes listed for only part of it)
1. Phenylacetic acid <=> Phenylacetyl-CoA. ATP + Phenylacetic acid + CoA <=> AMP + Diphosphate + Phenylacetyl-CoA (R02539, EC 6.2.1.30). Catalysed by phenylacetate-CoA ligase: BB341_01020.
2. Phenylacetyl-CoA <=> 2-(1,2-Epoxy-1,2-dihydrophenyl)acetyl-CoA. Phenylacetyl-CoA + Oxygen + NADPH + H+ <=> 2-(1,2-Epoxy-1,2-dihydrophenyl)acetyl-CoA + H2O + NADP+ (R09838, EC 1.14.13.149). Catalysed by ring-1,2-phenylacetyl-CoA epoxidase subunit PaaA: BB341_13730; ring-1,2-phenylacetyl-CoA epoxidase subunit PaaB: BB341_13735; ring-1,2-phenylacetyl-CoA epoxidase subunit PaaC: BB341_13740; ring-1,2-phenylacetyl-CoA epoxidase subunit PaaD: BB341_13745; ring-1,2-phenylacetyl-CoA epoxidase subunit PaaE: BB341_13750.
3. 2-(1,2-Epoxy-1,2-dihydrophenyl)acetyl-CoA <=> 2-Oxepin-2(3H)-ylideneacetyl-CoA (R09837, EC 5.3.3.18). Catalysed by 2-(1,2-epoxy-1,2-dihydrophenyl)acetyl-CoA isomerase: BB341_08730, BB341_11430.
4. 2-Oxepin-2(3H)-ylideneacetyl-CoA <=> 3-Oxo-5,6-dehydrosuberyl-CoA semialdehyde. Reaction R09836. No gene is listed for this step.
5. 3-Oxo-5,6-dehydrosuberyl-CoA semialdehyde <=> 3-Oxo-5,6-dehydrosuberyl-CoA. Reaction R09820. No gene is listed for this step.
6. 3-Oxo-5,6-dehydrosuberyl-CoA <=> 5-Carboxy-2-pentenoyl-CoA. 3-Oxo-5,6-dehydrosuberyl-CoA + CoA <=> 5-Carboxy-2-pentenoyl-CoA + Acetyl-CoA (R09839, EC 2.3.1.223). Catalysed by 2-(1,2-epoxy-1,2-dihydrophenyl)acetyl-CoA isomerase: BB341_08730, BB341_11430.
7. 5-Carboxy-2-pentenoyl-CoA <=> (3S)-3-Hydroxyadipyl-CoA. 5-Carboxy-2-pentenoyl-CoA + H2O <=> (3S)-3-Hydroxyadipyl-CoA (R06942, EC 4.2.1.17). Catalysed by enoyl-CoA hydratase: BB341_07025, BB341_11630, BB341_21995, BB341_26940, BB341_28845, BB341_28855; 3-hydroxyacyl-CoA dehydrogenase / enoyl-CoA hydratase / 3-hydroxybutyryl-CoA epimerase: BB341_02940.
8. (3S)-3-Hydroxyadipyl-CoA <=> 3-Oxoadipyl-CoA. (3S)-3-Hydroxyadipyl-CoA + NAD+ <=> 3-Oxoadipyl-CoA + NADH + H+ (R06941, EC 1.1.1.157, 1.1.1.35). Catalysed by 3-hydroxybutyryl-CoA dehydrogenase: BB341_03660, BB341_07360, BB341_13705, BB341_23880, BB341_28815; 3-hydroxyacyl-CoA dehydrogenase / enoyl-CoA hydratase / 3-hydroxybutyryl-CoA epimerase: BB341_02940.
9. 3-Oxoadipyl-CoA <=> Succinyl-CoA. Succinyl-CoA + Acetyl-CoA <=> CoA + 3-Oxoadipyl-CoA (R00829, EC 2.3.1.16). Catalysed by acetyl-CoA acyltransferase: BB341_04700, BB341_20490.

## Reaction sequence 10
1. 5-Amino-6-(1-D-ribitylamino)uracil <=> 5-Amino-5-(4-hydroxybenzyl)-6-(D-ribitylimino)-5,6-dihydrouracil. 5-Amino-6-(1-D-ribitylamino)uracil + L-Tyrosine + S-Adenosyl-L-methionine <=> 5-Amino-5-(4-hydroxybenzyl)-6-(D-ribitylimino)-5,6-dihydrouracil + Iminoglycine + L-Methionine + 5'-Deoxyadenosine (R12161, EC 2.5.1.147). Catalysed by FO synthase: fbiC (BB341_11230).
2. 5-Amino-5-(4-hydroxybenzyl)-6-(D-ribitylimino)-5,6-dihydrouracil <=> 7,8-Didemethyl-8-hydroxy-5-deazariboflavin. 5-Amino-5-(4-hydroxybenzyl)-6-(D-ribitylimino)-5,6-dihydrouracil + S-Adenosyl-L-methionine <=> 7,8-Didemethyl-8-hydroxy-5-deazariboflavin + Ammonia + L-Methionine + 5'-Deoxyadenosine (R12162, EC 4.3.1.32). Catalysed by FO synthase: fbiC.
3. New starting compound: (2S)-2-Phospholactate <=> (2S)-Lactyl-2-diphospho-5'-guanosine. (2S)-2-Phospholactate + GTP <=> (2S)-Lactyl-2-diphospho-5'-guanosine + Diphosphate (R09397, EC 2.7.7.68). Catalysed by 2-phospho-L-lactate/phosphoenolpyruvate guanylyltransferase: BB341_06370.
4. (2S)-Lactyl-2-diphospho-5'-guanosine + 7,8-Didemethyl-8-hydroxy-5-deazariboflavin <=> Coenzyme F420-0. 7,8-Didemethyl-8-hydroxy-5-deazariboflavin + (2S)-Lactyl-2-diphospho-5'-guanosine <=> Coenzyme F420-0 + GMP (R09398, EC 2.7.8.28). Catalysed by LPPG:FO 2-phospho-L-lactate transferase: BB341_17715.
5. Coenzyme F420-0 <=> Coenzyme F420-1. Coenzyme F420-0 + GTP + L-Glutamate <=> Coenzyme F420-1 + GDP + Orthophosphate (R09399, EC 6.3.2.31). Catalysed by dehydro coenzyme F420 reductase / coenzyme F420-0:L-glutamate ligase / coenzyme F420-1:gamma-L-glutamate ligase: BB341_17710.
6. Coenzyme F420-1 <=> Coenzyme F420. Coenzyme F420-1 + GTP + L-Glutamate <=> Coenzyme F420 + GDP + Orthophosphate (R09400, EC 6.3.2.34). Catalysed by dehydro coenzyme F420 reductase / coenzyme F420-0:L-glutamate ligase / coenzyme F420-1:gamma-L-glutamate ligase: BB341_17710.

## Reaction sequence 11 (genes listed for only part of it)
1. 3,4-Dihydroxyphenylacetate <=> 2-Hydroxy-5-carboxymethylmuconate semialdehyde. 3,4-Dihydroxyphenylacetate + Oxygen <=> 2-Hydroxy-5-carboxymethylmuconate semialdehyde (R03303, EC 1.13.11.15). Catalysed by 3,4-dihydroxyphenylacetate 2,3-dioxygenase: BB341_04920.
2. 2-Hydroxy-5-carboxymethylmuconate semialdehyde <=> 5-Carboxymethyl-2-hydroxymuconate. 2-Hydroxy-5-carboxymethylmuconate semialdehyde + NAD+ + H2O <=> 5-Carboxymethyl-2-hydroxymuconate + NADH + H+ (R04418, EC 1.2.1.60). Catalysed by 5-carboxymethyl-2-hydroxymuconic-semialdehyde dehydrogenase: BB341_04925.
3. 5-Carboxymethyl-2-hydroxymuconate <=> 5-Carboxy-2-oxohept-3-enedioate. Reaction R04379. No gene is listed for this step.
4. 5-Carboxy-2-oxohept-3-enedioate <=> 2-Hydroxyhepta-2,4-dienedioate. 5-Carboxy-2-oxohept-3-enedioate <=> 2-Hydroxyhepta-2,4-dienedioate + CO2 (R04380, EC 4.1.1.68). Catalysed by 5-oxopent-3-ene-1,2,5-tricarboxylate decarboxylase / 2-hydroxyhepta-2,4-diene-1,7-dioate isomerase: BB341_04915.
5. 2-Hydroxyhepta-2,4-dienedioate <=> 2-Oxohept-3-enedioate. 2-Oxohept-3-enedioate <=> 2-Hydroxyhepta-2,4-dienedioate (R04134, EC 5.3.3.-). Catalysed by 5-oxopent-3-ene-1,2,5-tricarboxylate decarboxylase / 2-hydroxyhepta-2,4-diene-1,7-dioate isomerase: BB341_04915.

## Reaction sequence 12 (genes listed for only part of it)
1. D-Gluconic acid <=> 2-Dehydro-3-deoxy-D-gluconate. Reaction R01538. No gene is listed for this step.
2. 2-Dehydro-3-deoxy-D-gluconate <=> 2-Dehydro-3-deoxy-6-phospho-D-gluconate. ATP + 2-Dehydro-3-deoxy-D-gluconate <=> ADP + 2-Dehydro-3-deoxy-6-phospho-D-gluconate (R01541, EC 2.7.1.45). Catalysed by 2-dehydro-3-deoxygluconokinase: BB341_09210.
3. 2-Dehydro-3-deoxy-6-phospho-D-gluconate <=> D-Glyceraldehyde 3-phosphate + Pyruvate (R05605, EC 4.1.2.14). Catalysed by 2-dehydro-3-deoxyphosphogluconate aldolase / (4S)-4-hydroxy-2-oxoglutarate aldolase: BB341_20545.
4. D-Glyceraldehyde 3-phosphate <=> 3-Phospho-D-glyceroyl phosphate. Reaction R01061 (BB341_01000, BB341_22320), as in step 3 of reaction sequence 7.
5. 3-Phospho-D-glyceroyl phosphate <=> 3-Phospho-D-glycerate. Reaction R01512 (BB341_22325), as in step 2 of reaction sequence 7.

## Reaction sequence 13 (genes listed for only part of it)
1. Catechol <=> cis,cis-Muconate. Reaction R00817. No gene is listed for this step.
2. cis,cis-Muconate <=> (S)-5-Oxo-2,5-dihydrofuran-2-acetate (R06989, EC 5.5.1.1). Catalysed by muconate cycloisomerase: BB341_02710.
3. (S)-5-Oxo-2,5-dihydrofuran-2-acetate <=> 2-Oxo-2,3-dihydrofuran-5-acetate. Reaction R06990. No gene is listed for this step.
4. 2-Oxo-2,3-dihydrofuran-5-acetate <=> 3-Oxoadipate. 2-Oxo-2,3-dihydrofuran-5-acetate + H2O <=> 3-Oxoadipate (R02991, EC 3.1.1.24). Catalysed by 3-oxoadipate enol-lactonase: BB341_20635; 3-oxoadipate enol-lactonase / 4-carboxymuconolactone decarboxylase: BB341_03850.

## Further reactions
- Acetyl-CoA <=> Malonyl-CoA. ATP + Acetyl-CoA + HCO3- <=> ADP + Orthophosphate + Malonyl-CoA (R00742, EC 6.4.1.2). Catalysed by acetyl-CoA/propionyl-CoA/long-chain acyl-CoA carboxylase, biotin carboxylase, biotin carboxyl carrier protein: BB341_09560, BB341_18620.
- 3-Hydroxypropionyl-CoA <=> Propenoyl-CoA. 3-Hydroxypropionyl-CoA <=> Propenoyl-CoA + H2O (R03045, EC 4.2.1.17). Catalysed by enoyl-CoA hydratase: BB341_07025, BB341_11630, BB341_21995, BB341_26940, BB341_28845, BB341_28855; 3-hydroxyacyl-CoA dehydrogenase / enoyl-CoA hydratase / 3-hydroxybutyryl-CoA epimerase: BB341_02940.
- Propanoyl-CoA <=> (S)-Methylmalonyl-CoA. ATP + Propanoyl-CoA + HCO3- <=> ADP + Orthophosphate + (S)-Methylmalonyl-CoA (R01859, EC 6.4.1.3). Catalysed by propionyl-CoA carboxylase alpha subunit: BB341_11645; propionyl-CoA carboxylase beta subunit: BB341_09545; acetyl-CoA/propionyl-CoA/long-chain acyl-CoA carboxylase, biotin carboxylase, biotin carboxyl carrier protein: BB341_09560, BB341_18620.
- (S)-Methylmalonyl-CoA <=> (R)-Methylmalonyl-CoA. (R)-Methylmalonyl-CoA <=> (S)-Methylmalonyl-CoA (R02765, EC 5.1.99.1). Catalysed by methylmalonyl-CoA/ethylmalonyl-CoA epimerase: BB341_07295.
- (R)-Methylmalonyl-CoA <=> Succinyl-CoA (R00833, EC 5.4.99.2). Catalysed by methylmalonyl-CoA mutase: BB341_26540, BB341_26545; methylmalonyl-CoA mutase, N-terminal domain: BB341_09805.
- (2S)-Ethylmalonyl-CoA <=> (2R)-Ethylmalonyl-CoA (R09979, EC 5.1.99.1). Catalysed by methylmalonyl-CoA/ethylmalonyl-CoA epimerase: BB341_07295.
- (2R)-Ethylmalonyl-CoA <=> (2S)-Methylsuccinyl-CoA (R09292, EC 5.4.99.63). Catalysed by ethylmalonyl-CoA mutase: BB341_03680.
- Oxaloacetate + Acetyl-CoA <=> Citrate. Citrate + CoA <=> Acetyl-CoA + H2O + Oxaloacetate (R00351, EC 2.3.3.1). Catalysed by citrate synthase: BB341_05380, BB341_05385, BB341_11620, BB341_18800.
- Isocitrate <=> Oxalosuccinate. Isocitrate + NADP+ <=> Oxalosuccinate + NADPH + H+ (R01899, EC 1.1.1.42). Catalysed by isocitrate dehydrogenase: BB341_23905.
- Oxalosuccinate <=> 2-Oxoglutarate. Oxalosuccinate <=> 2-Oxoglutarate + CO2 (R00268, EC 1.1.1.42). Catalysed by isocitrate dehydrogenase: BB341_23905.
- 2-Oxoglutarate <=> L-Glutamate. L-Glutamate + NADP+ + H2O <=> 2-Oxoglutarate + Ammonia + NADPH + H+ (R00248, EC 1.4.1.13, 1.4.1.3). Catalysed by glutamate dehydrogenase (NAD(P)+): BB341_02750; glutamate synthase (NADPH) large chain: BB341_21925; glutamate synthase (NADPH) small chain: gltD (BB341_21930).
- L-2-Aminoadipate 6-semialdehyde <=> L-2-Aminoadipate (R13037). Catalysed by L-aminoadipate-semialdehyde dehydrogenase: BB341_07735.
- Glycine <=> L-Serine. 5,10-Methylenetetrahydrofolate + Glycine + H2O <=> Tetrahydrofolate + L-Serine (R00945, EC 2.1.2.1). Catalysed by glycine hydroxymethyltransferase: BB341_06895, BB341_07515, glyA (BB341_09910), BB341_29460.
- D-Glycerate <=> 2-Phospho-D-glycerate. D-Glycerate + ATP <=> 2-Phospho-D-glycerate + ADP (R08572, EC 2.7.1.165). Catalysed by glycerate 2-kinase: BB341_03710, BB341_21310.
- 2-Phospho-D-glycerate <=> Phosphoenolpyruvate. 2-Phospho-D-glycerate <=> Phosphoenolpyruvate + H2O (R00658, EC 4.2.1.11). Catalysed by enolase 1/2/3: BB341_17295.
- trans-Cinnamate <=> cis-3-(3-Carboxyethenyl)-3,5-cyclohexadiene-1,2-diol. trans-Cinnamate + Oxygen + NADH + H+ <=> cis-3-(3-Carboxyethenyl)-3,5-cyclohexadiene-1,2-diol + NAD+ (R06783, EC 1.14.12.19). Catalysed by 3-phenylpropionate/trans-cinnamate dioxygenase ferredoxin reductase component: BB341_01635, BB341_19910, BB341_21505; 3-phenylpropionate/trans-cinnamate dioxygenase ferredoxin component: BB341_22435.
- trans-3-Hydroxycinnamate <=> trans-2,3-Dihydroxycinnamate. trans-3-Hydroxycinnamate + Oxygen + NADH + H+ <=> trans-2,3-Dihydroxycinnamate + H2O + NAD+ (R06787, EC 1.14.13.127). Catalysed by 3-(3-hydroxy-phenyl)propionate hydroxylase: BB341_05605.
- 5,10-Methylenetetrahydromethanopterin <=> 5-Methyl-5,6,7,8-tetrahydromethanopterin. 5,10-Methylenetetrahydromethanopterin + Reduced coenzyme F420 <=> 5-Methyl-5,6,7,8-tetrahydromethanopterin + Coenzyme F420 (R04464, EC 1.5.98.2). Catalysed by 5,10-methylenetetrahydromethanopterin reductase: BB341_28080.
- Acetate <=> Acetyl-CoA. ATP + Acetate + CoA <=> AMP + Diphosphate + Acetyl-CoA (R00235, EC 6.2.1.1). Catalysed by acetyl-CoA synthetase: BB341_04025, BB341_15720.
- 10-Formyltetrahydrofolate <=> 5,10-Methenyltetrahydrofolate. 5,10-Methenyltetrahydrofolate + H2O <=> 10-Formyltetrahydrofolate + H+ (R01655, EC 3.5.4.9). Catalysed by methylenetetrahydrofolate dehydrogenase (NADP+) / methenyltetrahydrofolate cyclohydrolase: BB341_09990.
- 5,10-Methenyltetrahydrofolate <=> 5,10-Methylenetetrahydrofolate. 5,10-Methylenetetrahydrofolate + NADP+ <=> 5,10-Methenyltetrahydrofolate + NADPH (R01220, EC 1.5.1.5). Catalysed by methylenetetrahydrofolate dehydrogenase (NADP+) / methenyltetrahydrofolate cyclohydrolase: BB341_09990.
- 5,10-Methylenetetrahydrofolate <=> 5-Methyltetrahydrofolate. 5-Methyltetrahydrofolate + NAD+ <=> 5,10-Methylenetetrahydrofolate + NADH + H+ (R07168, EC 1.5.1.54). Catalysed by methylenetetrahydrofolate reductase (NADH): BB341_21520, BB341_28830.
- Cadaverine <=> 5-Aminopentanal. Cadaverine + 2-Oxoglutarate <=> 5-Aminopentanal + L-Glutamate (R12214, EC 2.6.1.82). Catalysed by putrescine aminotransferase: BB341_26650.
- (2R)-3-Sulfolactate <=> 3-Sulfopyruvate. (2R)-3-Sulfolactate + NAD+ <=> 3-Sulfopyruvate + NADH + H+ (R07136, EC 1.1.1.37). Catalysed by malate dehydrogenase: BB341_09975.
- 3-Oxopropanoate <=> Acetyl-CoA. 3-Oxopropanoate + CoA + NAD+ <=> Acetyl-CoA + CO2 + NADH + H+ (R00705, EC 1.2.1.18, 1.2.1.27). Catalysed by malonate-semialdehyde dehydrogenase (acetylating) / methylmalonate-semialdehyde dehydrogenase: BB341_18840, BB341_28865.
- 3-Oxopropanoate <=> Acetyl-CoA. 3-Oxopropanoate + CoA + NADP+ <=> Acetyl-CoA + CO2 + NADPH + H+ (R00706, EC 1.2.1.18). Catalysed by malonate-semialdehyde dehydrogenase (acetylating) / methylmalonate-semialdehyde dehydrogenase: BB341_18840, BB341_28865.
- D-Fructose 6-phosphate <=> D-Fructose 1,6-bisphosphate. ATP + D-Fructose 6-phosphate <=> ADP + D-Fructose 1,6-bisphosphate (R00756, EC 2.7.1.11). Catalysed by ATP-dependent phosphofructokinase / diphosphate-dependent phosphofructokinase: BB341_07185, BB341_21445, BB341_25335.
- Thiosulfate <=> Tetrathionate. 2 Thiosulfate + Decylubiquinone <=> Tetrathionate + Decylubiquinol (R07177, EC 1.8.5.2). Catalysed by thiosulfate dehydrogenase (quinone) large subunit: BB341_10115.
- (Z)-But-2-ene-1,2,3-tricarboxylate <=> (2S,3R)-3-Hydroxybutane-1,2,3-tricarboxylate. (2S,3R)-3-Hydroxybutane-1,2,3-tricarboxylate <=> (Z)-But-2-ene-1,2,3-tricarboxylate + H2O (R04425, EC 4.2.1.99). Catalysed by aconitate hydratase A / 2-methylisocitrate dehydratase: BB341_04765.
- Acetaldehyde <=> Acetate. Acetaldehyde + NAD+ + H2O <=> Acetate + NADH + H+ (R00710, EC 1.2.1.3). Catalysed by aldehyde dehydrogenase (NAD+): BB341_09620, BB341_16290, BB341_20440.
- Acetate <=> Acetyl-CoA. ATP + Acetate + CoA <=> ADP + Acetyl-CoA + Orthophosphate (R00229, EC 6.2.1.13). Catalysed by acetate---CoA ligase (ADP-forming): BB341_11425.
- Acetaldehyde <=> Acetate. Acetaldehyde + NADP+ + H2O <=> Acetate + NADPH + H+ (R00711, EC 1.2.1.-). Catalysed by aldehyde dehydrogenase: BB341_00205.
- Glycolate <=> Glyoxylate. Glycolate + Oxygen <=> Glyoxylate + Hydrogen peroxide (R00475, EC 1.1.3.15). Catalysed by glycolate dehydrogenase FAD-linked subunit: BB341_18125.
- Glycolate <=> Glyoxylate. Glycolate + Acceptor <=> Glyoxylate + Reduced acceptor (R00476, EC 1.1.99.14). Catalysed by glycolate dehydrogenase FAD-linked subunit: BB341_18125.
- Fumarate + Acetoacetate <=> 4-Fumarylacetoacetate. Acetoacetate + Fumarate <=> 4-Fumarylacetoacetate + H2O (R01364, EC 3.7.1.2). Catalysed by fumarylacetoacetase: BB341_10805.
- (S)-Malate <=> Glyoxylate. (S)-Malate + CoA <=> Acetyl-CoA + H2O + Glyoxylate (R00472, EC 2.3.3.9). Catalysed by malate synthase: BB341_03950, BB341_28810.
- Pyruvate <=> Phosphoenolpyruvate. ATP + Pyruvate <=> ADP + Phosphoenolpyruvate (R00200, EC 2.7.1.40). Catalysed by pyruvate kinase: BB341_07200, BB341_22070.
- Phosphoenolpyruvate <=> Enolpyruvoyl-2-diphospho-5'-guanosine. Phosphoenolpyruvate + GTP <=> Enolpyruvoyl-2-diphospho-5'-guanosine + Diphosphate (R12646, EC 2.7.7.105). Catalysed by 2-phospho-L-lactate/phosphoenolpyruvate guanylyltransferase: BB341_06370.
- Enolpyruvoyl-2-diphospho-5'-guanosine + 7,8-Didemethyl-8-hydroxy-5-deazariboflavin <=> Dehydro coenzyme F420-0. Enolpyruvoyl-2-diphospho-5'-guanosine + 7,8-Didemethyl-8-hydroxy-5-deazariboflavin <=> GMP + Dehydro coenzyme F420-0 (R12648, EC 2.7.8.28). Catalysed by LPPG:FO 2-phospho-L-lactate transferase: BB341_17715.
- Dehydro coenzyme F420-0 <=> Coenzyme F420-0. Coenzyme F420-0 + FMN <=> Dehydro coenzyme F420-0 + Reduced FMN (R12720, EC 1.3.8.17). Catalysed by dehydro coenzyme F420 reductase / coenzyme F420-0:L-glutamate ligase / coenzyme F420-1:gamma-L-glutamate ligase: BB341_17710.
- Pyruvate <=> Acetyl-CoA. Pyruvate + CoA + NAD+ <=> Acetyl-CoA + CO2 + NADH + H+ (R00209, EC 1.2.1.104). Catalysed by pyruvate dehydrogenase E1 component: BB341_20200, BB341_21115; dihydrolipoyl dehydrogenase: BB341_21130; pyruvate dehydrogenase E2 component (dihydrolipoyllysine-residue acetyltransferase): BB341_21125.
- Succinate semialdehyde <=> Succinate. Succinate semialdehyde + NAD+ + H2O <=> Succinate + NADH + H+ (R00713, EC 1.2.1.16). Catalysed by succinate-semialdehyde dehydrogenase / glutarate-semialdehyde dehydrogenase: gabD2, BB341_26570, BB341_29100.
- Succinate semialdehyde <=> Succinate. Succinate semialdehyde + NADP+ + H2O <=> Succinate + NADPH + H+ (R00714, EC 1.2.1.16, 1.2.1.79). Catalysed by succinate-semialdehyde dehydrogenase / glutarate-semialdehyde dehydrogenase: gabD2, BB341_26570, BB341_29100.
- (S)-3-Hydroxybutanoyl-CoA <=> Acetoacetyl-CoA. (S)-3-Hydroxybutanoyl-CoA + NADP+ <=> Acetoacetyl-CoA + NADPH + H+ (R01976, EC 1.1.1.157). Catalysed by 3-hydroxybutyryl-CoA dehydrogenase: BB341_03660, BB341_07360, BB341_13705, BB341_23880, BB341_28815.
- 3-Methyl-cis,cis-hexadienedioate <=> 3-Methylmuconolactone (R09229, EC 5.5.1.1). Catalysed by muconate cycloisomerase: BB341_02710.
- Oxaloacetate <=> Phosphoenolpyruvate. GTP + Oxaloacetate <=> GDP + Phosphoenolpyruvate + CO2 (R00431, EC 4.1.1.32). Catalysed by phosphoenolpyruvate carboxykinase (GTP): BB341_09370.
- Oxaloacetate <=> Phosphoenolpyruvate. ITP + Oxaloacetate <=> IDP + Phosphoenolpyruvate + CO2 (R00726, EC 4.1.1.32). Catalysed by phosphoenolpyruvate carboxykinase (GTP): BB341_09370.
- L-Glutamate <=> L-Glutamine. 2 L-Glutamate + NADP+ <=> L-Glutamine + 2-Oxoglutarate + NADPH + H+ (R00114, EC 1.4.1.13). Catalysed by glutamate synthase (NADPH) large chain: BB341_21925; glutamate synthase (NADPH) small chain: gltD.
- L-Glutamate <=> 2-Oxoglutarate. L-Glutamate + NAD+ + H2O <=> 2-Oxoglutarate + Ammonia + NADH + H+ (R00243, EC 1.4.1.2, 1.4.1.3). Catalysed by glutamate dehydrogenase (NAD(P)+): BB341_02750; glutamate dehydrogenase: BB341_17880.
- 2-Oxoglutarate <=> Succinyl-CoA. 2-Oxoglutarate + CoA + NAD+ <=> Succinyl-CoA + CO2 + NADH + H+ (R08549, EC 1.2.1.105). Catalysed by dihydrolipoyl dehydrogenase: BB341_21130; multifunctional 2-oxoglutarate metabolism enzyme: kgd (BB341_08105).

The pathway described above: Microbial metabolism in diverse environments - Streptomyces clavuligerus
KEGG pathway sclf01120
Class: Pathway map
